Reactions with no subsystem in Homo sapiens (part 50 of 103)
Subsystem of ecHuman-isozyme (HanhanXioyoge/ECOMAP), a genome-scale metabolic model of Homo sapiens. It holds 23914 reactions and 2328 genes.

11840. (reversible), EC 2.3.1.7
   gamma-linolenoyl-CoA + L-carnitine → CoA + gamma-linolenoylcarnitine  (mitochondria)
   Genes: CPT2

11841. MAR02750_EXP_2, EC 2.3.1.7
   CoA + gamma-linolenoylcarnitine → gamma-linolenoyl-CoA + L-carnitine  (mitochondria)
   Genes: CPT2

11842. MAR03452_EXP_1, EC 1.3.8.7, 1.3.8.8, 1.3.8.9, 1.3.99.-
   FAD + gamma-linolenoyl-CoA → (2E,6Z,9Z,12Z)-octadecatetraenoyl-CoA + FADH2  (mitochondria)
   Genes: ACADVL

11843. MAR03453, EC 4.2.1.17
   (2E,6Z,9Z,12Z)-octadecatetraenoyl-CoA + H2O → 3(S)-hydroxy-(6Z,9Z,12Z)-octadecatrienoyl-CoA  (mitochondria)
   Genes: HADHA

11844. MAR03452_EXP_2, EC 1.3.8.7, 1.3.8.8, 1.3.8.9, 1.3.99.-
   FAD + gamma-linolenoyl-CoA → (2E,6Z,9Z,12Z)-octadecatetraenoyl-CoA + FADH2  (mitochondria)
   Genes: ACADL

11845. MAR03452_EXP_3, EC 1.3.8.7, 1.3.8.8, 1.3.8.9, 1.3.99.-
   FAD + gamma-linolenoyl-CoA → (2E,6Z,9Z,12Z)-octadecatetraenoyl-CoA + FADH2  (mitochondria)
   Genes: ACADM

11846. MAR03452_EXP_4, EC 1.3.8.7, 1.3.8.8, 1.3.8.9, 1.3.99.-
   FAD + gamma-linolenoyl-CoA → (2E,6Z,9Z,12Z)-octadecatetraenoyl-CoA + FADH2  (mitochondria)
   Genes: ACAD9

11847. (reversible), EC 2.3.1.7
   dihomo-gamma-linolenoyl-CoA + L-carnitine → CoA + eicosatrienoylcarnitine  (mitochondria)
   Genes: CRAT

11848. MAR02754_EXP_1, EC 2.3.1.7
   CoA + eicosatrienoylcarnitine → dihomo-gamma-linolenoyl-CoA + L-carnitine  (mitochondria)
   Genes: CRAT

11849. Beta Oxidation of Fatty Acid, EC 4.2.1.74
   CoA + dihomo-gamma-linolenoyl-CoA + FAD + H2O + NAD+ → acetyl-CoA + FADH2 + gamma-linolenoyl-CoA + H+ + NADH  (mitochondria)
   Genes: ACADM

11850. Beta Oxidation of Fatty Acid, EC 4.2.1.74
   CoA + dihomo-gamma-linolenoyl-CoA + FAD + H2O + NAD+ → acetyl-CoA + FADH2 + gamma-linolenoyl-CoA + H+ + NADH  (mitochondria)
   Genes: ACADS

11851. (reversible), EC 2.3.1.7
   dihomo-gamma-linolenoyl-CoA + L-carnitine → CoA + eicosatrienoylcarnitine  (mitochondria)
   Genes: CPT2

11852. MAR02754_EXP_2, EC 2.3.1.7
   CoA + eicosatrienoylcarnitine → dihomo-gamma-linolenoyl-CoA + L-carnitine  (mitochondria)
   Genes: CPT2

11853. MAR03448_EXP_1, EC 1.3.8.7, 1.3.8.8, 1.3.8.9, 1.3.99.-
   dihomo-gamma-linolenoyl-CoA + FAD → FADH2 + trans-2-cis,cis,cis-8,11,14-eicosatetraenoyl-CoA  (mitochondria)
   Genes: ACADVL

11854. MAR03448_EXP_2, EC 1.3.8.7, 1.3.8.8, 1.3.8.9, 1.3.99.-
   dihomo-gamma-linolenoyl-CoA + FAD → FADH2 + trans-2-cis,cis,cis-8,11,14-eicosatetraenoyl-CoA  (mitochondria)
   Genes: ACADL

11855. MAR03448_EXP_3, EC 1.3.8.7, 1.3.8.8, 1.3.8.9, 1.3.99.-
   dihomo-gamma-linolenoyl-CoA + FAD → FADH2 + trans-2-cis,cis,cis-8,11,14-eicosatetraenoyl-CoA  (mitochondria)
   Genes: ACADM

11856. MAR03448_EXP_4, EC 1.3.8.7, 1.3.8.8, 1.3.8.9, 1.3.99.-
   dihomo-gamma-linolenoyl-CoA + FAD → FADH2 + trans-2-cis,cis,cis-8,11,14-eicosatetraenoyl-CoA  (mitochondria)
   Genes: ACAD9

11857. MAR02761_EXP_1, EC 2.3.1.7
   (7Z,10Z,13Z,16Z)-docosatetraenoyl-CoA + L-carnitine → CoA + ocosatetraenoylcarnitine  (mitochondria)
   Genes: CRAT

11858. (reversible), EC 2.3.1.7
   CoA + ocosatetraenoylcarnitine → (7Z,10Z,13Z,16Z)-docosatetraenoyl-CoA + L-carnitine  (mitochondria)
   Genes: CRAT

11859. Beta Oxidation of Long Chain Fatty Acid, EC 4.2.1.74
   (7Z,10Z,13Z,16Z)-docosatetraenoyl-CoA + CoA + FAD + H2O + NAD+ → acetyl-CoA + arachidonyl-CoA + FADH2 + H+ + NADH  (mitochondria)
   Genes: ACADM

11860. Beta Oxidation of Long Chain Fatty Acid, EC 4.2.1.74
   (7Z,10Z,13Z,16Z)-docosatetraenoyl-CoA + CoA + FAD + H2O + NAD+ → acetyl-CoA + arachidonyl-CoA + FADH2 + H+ + NADH  (mitochondria)
   Genes: ACADS

11861. MAR02761_EXP_2, EC 2.3.1.7
   (7Z,10Z,13Z,16Z)-docosatetraenoyl-CoA + L-carnitine → CoA + ocosatetraenoylcarnitine  (mitochondria)
   Genes: CPT2

11862. (reversible), EC 2.3.1.7
   CoA + ocosatetraenoylcarnitine → (7Z,10Z,13Z,16Z)-docosatetraenoyl-CoA + L-carnitine  (mitochondria)
   Genes: CPT2

11863. MAR03421_EXP_1, EC 4.2.1.17, 1.1.1.35, 1.1.1.211, 1.3.8.7, 1.3.8.8, 1.3.8.9, 2.3.1.16
   (7Z,10Z,13Z,16Z)-docosatetraenoyl-CoA + 10 CoA + 6 FAD + 10 H2O + 10 NAD+ → 11 acetyl-CoA + 6 FADH2 + 10 H+ + 10 NADH  (mitochondria)
   Genes: ACAA1

11864. MAR03421_EXP_10, EC 4.2.1.17, 1.1.1.35, 1.1.1.211, 1.3.8.7, 1.3.8.8, 1.3.8.9, 2.3.1.16
   (7Z,10Z,13Z,16Z)-docosatetraenoyl-CoA + 10 CoA + 6 FAD + 10 H2O + 10 NAD+ → 11 acetyl-CoA + 6 FADH2 + 10 H+ + 10 NADH  (mitochondria)
   Genes: ACAA2

11865. MAR03421_EXP_11, EC 4.2.1.17, 1.1.1.35, 1.1.1.211, 1.3.8.7, 1.3.8.8, 1.3.8.9, 2.3.1.16
   (7Z,10Z,13Z,16Z)-docosatetraenoyl-CoA + 10 CoA + 6 FAD + 10 H2O + 10 NAD+ → 11 acetyl-CoA + 6 FADH2 + 10 H+ + 10 NADH  (mitochondria)
   Genes: ACAD9

11866. MAR03421_EXP_2, EC 4.2.1.17, 1.1.1.35, 1.1.1.211, 1.3.8.7, 1.3.8.8, 1.3.8.9, 2.3.1.16
   (7Z,10Z,13Z,16Z)-docosatetraenoyl-CoA + 10 CoA + 6 FAD + 10 H2O + 10 NAD+ → 11 acetyl-CoA + 6 FADH2 + 10 H+ + 10 NADH  (mitochondria)
   Genes: HSD17B10

11867. MAR03421_EXP_3, EC 4.2.1.17, 1.1.1.35, 1.1.1.211, 1.3.8.7, 1.3.8.8, 1.3.8.9, 2.3.1.16
   (7Z,10Z,13Z,16Z)-docosatetraenoyl-CoA + 10 CoA + 6 FAD + 10 H2O + 10 NAD+ → 11 acetyl-CoA + 6 FADH2 + 10 H+ + 10 NADH  (mitochondria)
   Genes: ACADVL

11868. MAR03421_EXP_4, EC 4.2.1.17, 1.1.1.35, 1.1.1.211, 1.3.8.7, 1.3.8.8, 1.3.8.9, 2.3.1.16
   (7Z,10Z,13Z,16Z)-docosatetraenoyl-CoA + 10 CoA + 6 FAD + 10 H2O + 10 NAD+ → 11 acetyl-CoA + 6 FADH2 + 10 H+ + 10 NADH  (mitochondria)
   Genes: HADHA

11869. MAR03421_EXP_5, EC 4.2.1.17, 1.1.1.35, 1.1.1.211, 1.3.8.7, 1.3.8.8, 1.3.8.9, 2.3.1.16
   (7Z,10Z,13Z,16Z)-docosatetraenoyl-CoA + 10 CoA + 6 FAD + 10 H2O + 10 NAD+ → 11 acetyl-CoA + 6 FADH2 + 10 H+ + 10 NADH  (mitochondria)
   Genes: ACADL

11870. MAR03421_EXP_6, EC 4.2.1.17, 1.1.1.35, 1.1.1.211, 1.3.8.7, 1.3.8.8, 1.3.8.9, 2.3.1.16
   (7Z,10Z,13Z,16Z)-docosatetraenoyl-CoA + 10 CoA + 6 FAD + 10 H2O + 10 NAD+ → 11 acetyl-CoA + 6 FADH2 + 10 H+ + 10 NADH  (mitochondria)
   Genes: ACADM

11871. MAR03421_EXP_7, EC 4.2.1.17, 1.1.1.35, 1.1.1.211, 1.3.8.7, 1.3.8.8, 1.3.8.9, 2.3.1.16
   (7Z,10Z,13Z,16Z)-docosatetraenoyl-CoA + 10 CoA + 6 FAD + 10 H2O + 10 NAD+ → 11 acetyl-CoA + 6 FADH2 + 10 H+ + 10 NADH  (mitochondria)
   Genes: ECHS1

11872. MAR03421_EXP_8, EC 4.2.1.17, 1.1.1.35, 1.1.1.211, 1.3.8.7, 1.3.8.8, 1.3.8.9, 2.3.1.16
   (7Z,10Z,13Z,16Z)-docosatetraenoyl-CoA + 10 CoA + 6 FAD + 10 H2O + 10 NAD+ → 11 acetyl-CoA + 6 FADH2 + 10 H+ + 10 NADH  (mitochondria)
   Genes: HADHB

11873. MAR03421_EXP_9, EC 4.2.1.17, 1.1.1.35, 1.1.1.211, 1.3.8.7, 1.3.8.8, 1.3.8.9, 2.3.1.16
   (7Z,10Z,13Z,16Z)-docosatetraenoyl-CoA + 10 CoA + 6 FAD + 10 H2O + 10 NAD+ → 11 acetyl-CoA + 6 FADH2 + 10 H+ + 10 NADH  (mitochondria)
   Genes: HADH

11874. MAR02766_EXP_1, EC 2.3.1.7
   (4Z,7Z,10Z,13Z,16Z)-docosapentaenoyl-CoA + L-carnitine → (4Z,7Z,10Z,13Z,16Z)-docosapentaenoylcarnitine + CoA  (mitochondria)
   Genes: CRAT

11875. (reversible), EC 2.3.1.7
   (4Z,7Z,10Z,13Z,16Z)-docosapentaenoylcarnitine + CoA → (4Z,7Z,10Z,13Z,16Z)-docosapentaenoyl-CoA + L-carnitine  (mitochondria)
   Genes: CRAT

11876. MAR02766_EXP_2, EC 2.3.1.7
   (4Z,7Z,10Z,13Z,16Z)-docosapentaenoyl-CoA + L-carnitine → (4Z,7Z,10Z,13Z,16Z)-docosapentaenoylcarnitine + CoA  (mitochondria)
   Genes: CPT2

11877. (reversible), EC 2.3.1.7
   (4Z,7Z,10Z,13Z,16Z)-docosapentaenoylcarnitine + CoA → (4Z,7Z,10Z,13Z,16Z)-docosapentaenoyl-CoA + L-carnitine  (mitochondria)
   Genes: CPT2

11878. Fatty Acid Beta Oxidation (C22:5->C22:6), Mitochondrial
   (4Z,7Z,10Z,13Z,16Z)-docosapentaenoyl-CoA + FAD → FADH2 + 2,4,7,10,13,16-Docosahexenoyl Coenzyme A  (mitochondria)
   Genes: ACADVL

11879. Fatty Acid Beta Oxidation (C22:6->C22:5), Mitochondrial
   H+ + NADPH + 2,4,7,10,13,16-Docosahexenoyl Coenzyme A → NADP+ + 3,7,10,13,16-Docosapentenoyl Coenzyme A  (mitochondria)
   Genes: DECR1

11880. Isomerization (C22:5), Mitochondrial
   3,7,10,13,16-Docosapentenoyl Coenzyme A → 2,7,10,13,16-Docosapentenoyl Coenzyme A  (mitochondria)
   Genes: ECI1

11881. Fatty Acid Beta Oxidation (C22:5->C20:4), Mitochondrial
   CoA + H2O + NAD+ + 2,7,10,13,16-Docosapentenoyl Coenzyme A → acetyl-CoA + H+ + NADH + 5,8,11,14-Eicosatetraenoyl Coenzyme A  (mitochondria)
   Genes: HADHA and HADHB

11882. Fatty Acid Beta Oxidation (C20:4->C18:4), Mitochondrial
   CoA + FAD + H2O + NAD+ + 5,8,11,14-Eicosatetraenoyl Coenzyme A → acetyl-CoA + FADH2 + H+ + NADH + 3,6,9,12-Octadecatetraenoyl Coenzyme A  (mitochondria)
   Genes: ACADVL and HADHA and HADHB

11883. Isomerization of (C18:4), Mitochondrial
   3,6,9,12-Octadecatetraenoyl Coenzyme A → 2,6,9,12-Octadecatetraenoyl Coenzyme A  (mitochondria)
   Genes: ECI1

11884. Fatty Acid Beta Oxidation (C18:4->C16:3), Mitochondrial
   CoA + H2O + NAD+ + 2,6,9,12-Octadecatetraenoyl Coenzyme A → (4Z,7Z,10Z)-hexadecatrienoyl-CoA + acetyl-CoA + H+ + NADH  (mitochondria)
   Genes: HADHA and HADHB

11885. MAR03456_EXP_2, EC 1.3.8.7, 1.3.8.8, 1.3.8.9, 1.3.99.-
   (4Z,7Z,10Z)-hexadecatrienoyl-CoA + O2 → (2E,4Z,7Z,10Z)-hexadecatetraenoyl-CoA + H2O2  (mitochondria)
   Genes: ACADL

11886. MAR03456_EXP_3, EC 1.3.8.7, 1.3.8.8, 1.3.8.9, 1.3.99.-
   (4Z,7Z,10Z)-hexadecatrienoyl-CoA + O2 → (2E,4Z,7Z,10Z)-hexadecatetraenoyl-CoA + H2O2  (mitochondria)
   Genes: ACADM

11887. MAR03456_EXP_4, EC 1.3.8.7, 1.3.8.8, 1.3.8.9, 1.3.99.-
   (4Z,7Z,10Z)-hexadecatrienoyl-CoA + O2 → (2E,4Z,7Z,10Z)-hexadecatetraenoyl-CoA + H2O2  (mitochondria)
   Genes: ACAD9

11888. MAR02770_EXP_1, EC 2.3.1.7
   (11Z,14Z)-eicosadienoyl-CoA + L-carnitine → CoA + eicosadienoylcarnitine  (mitochondria)
   Genes: CRAT

11889. (reversible), EC 2.3.1.7
   CoA + eicosadienoylcarnitine → (11Z,14Z)-eicosadienoyl-CoA + L-carnitine  (mitochondria)
   Genes: CRAT

11890. MAR02770_EXP_2, EC 2.3.1.7
   (11Z,14Z)-eicosadienoyl-CoA + L-carnitine → CoA + eicosadienoylcarnitine  (mitochondria)
   Genes: CPT2

11891. (reversible), EC 2.3.1.7
   CoA + eicosadienoylcarnitine → (11Z,14Z)-eicosadienoyl-CoA + L-carnitine  (mitochondria)
   Genes: CPT2

11892. MAR03423_EXP_1, EC 4.2.1.17, 1.1.1.35, 1.1.1.211, 1.3.8.7, 1.3.8.8, 1.3.8.9, 2.3.1.16
   (11Z,14Z)-eicosadienoyl-CoA + 9 CoA + 7 FAD + 9 H2O + 9 NAD+ → 10 acetyl-CoA + 7 FADH2 + 9 H+ + 9 NADH  (mitochondria)
   Genes: ACAA1

11893. MAR03423_EXP_10, EC 4.2.1.17, 1.1.1.35, 1.1.1.211, 1.3.8.7, 1.3.8.8, 1.3.8.9, 2.3.1.16
   (11Z,14Z)-eicosadienoyl-CoA + 9 CoA + 7 FAD + 9 H2O + 9 NAD+ → 10 acetyl-CoA + 7 FADH2 + 9 H+ + 9 NADH  (mitochondria)
   Genes: ACAA2

11894. MAR03423_EXP_11, EC 4.2.1.17, 1.1.1.35, 1.1.1.211, 1.3.8.7, 1.3.8.8, 1.3.8.9, 2.3.1.16
   (11Z,14Z)-eicosadienoyl-CoA + 9 CoA + 7 FAD + 9 H2O + 9 NAD+ → 10 acetyl-CoA + 7 FADH2 + 9 H+ + 9 NADH  (mitochondria)
   Genes: ACAD9

11895. MAR03423_EXP_2, EC 4.2.1.17, 1.1.1.35, 1.1.1.211, 1.3.8.7, 1.3.8.8, 1.3.8.9, 2.3.1.16
   (11Z,14Z)-eicosadienoyl-CoA + 9 CoA + 7 FAD + 9 H2O + 9 NAD+ → 10 acetyl-CoA + 7 FADH2 + 9 H+ + 9 NADH  (mitochondria)
   Genes: HSD17B10

11896. MAR03423_EXP_3, EC 4.2.1.17, 1.1.1.35, 1.1.1.211, 1.3.8.7, 1.3.8.8, 1.3.8.9, 2.3.1.16
   (11Z,14Z)-eicosadienoyl-CoA + 9 CoA + 7 FAD + 9 H2O + 9 NAD+ → 10 acetyl-CoA + 7 FADH2 + 9 H+ + 9 NADH  (mitochondria)
   Genes: ACADVL

11897. MAR03423_EXP_4, EC 4.2.1.17, 1.1.1.35, 1.1.1.211, 1.3.8.7, 1.3.8.8, 1.3.8.9, 2.3.1.16
   (11Z,14Z)-eicosadienoyl-CoA + 9 CoA + 7 FAD + 9 H2O + 9 NAD+ → 10 acetyl-CoA + 7 FADH2 + 9 H+ + 9 NADH  (mitochondria)
   Genes: HADHA

11898. MAR03423_EXP_5, EC 4.2.1.17, 1.1.1.35, 1.1.1.211, 1.3.8.7, 1.3.8.8, 1.3.8.9, 2.3.1.16
   (11Z,14Z)-eicosadienoyl-CoA + 9 CoA + 7 FAD + 9 H2O + 9 NAD+ → 10 acetyl-CoA + 7 FADH2 + 9 H+ + 9 NADH  (mitochondria)
   Genes: ACADL

11899. MAR03423_EXP_6, EC 4.2.1.17, 1.1.1.35, 1.1.1.211, 1.3.8.7, 1.3.8.8, 1.3.8.9, 2.3.1.16
   (11Z,14Z)-eicosadienoyl-CoA + 9 CoA + 7 FAD + 9 H2O + 9 NAD+ → 10 acetyl-CoA + 7 FADH2 + 9 H+ + 9 NADH  (mitochondria)
   Genes: ACADM

11900. MAR03423_EXP_7, EC 4.2.1.17, 1.1.1.35, 1.1.1.211, 1.3.8.7, 1.3.8.8, 1.3.8.9, 2.3.1.16
   (11Z,14Z)-eicosadienoyl-CoA + 9 CoA + 7 FAD + 9 H2O + 9 NAD+ → 10 acetyl-CoA + 7 FADH2 + 9 H+ + 9 NADH  (mitochondria)
   Genes: ECHS1

11901. MAR03423_EXP_8, EC 4.2.1.17, 1.1.1.35, 1.1.1.211, 1.3.8.7, 1.3.8.8, 1.3.8.9, 2.3.1.16
   (11Z,14Z)-eicosadienoyl-CoA + 9 CoA + 7 FAD + 9 H2O + 9 NAD+ → 10 acetyl-CoA + 7 FADH2 + 9 H+ + 9 NADH  (mitochondria)
   Genes: HADHB

11902. MAR03423_EXP_9, EC 4.2.1.17, 1.1.1.35, 1.1.1.211, 1.3.8.7, 1.3.8.8, 1.3.8.9, 2.3.1.16
   (11Z,14Z)-eicosadienoyl-CoA + 9 CoA + 7 FAD + 9 H2O + 9 NAD+ → 10 acetyl-CoA + 7 FADH2 + 9 H+ + 9 NADH  (mitochondria)
   Genes: HADH

11903. MAR02773_EXP_1, EC 2.3.1.7
   (13Z,16Z)-docosadienoyl-CoA + L-carnitine → (13Z,16Z)-docosadienoylcarnitine + CoA + H+  (mitochondria)
   Genes: CRAT

11904. (reversible), EC 2.3.1.7
   (13Z,16Z)-docosadienoylcarnitine + CoA + H+ → (13Z,16Z)-docosadienoyl-CoA + L-carnitine  (mitochondria)
   Genes: CRAT

11905. MAR02773_EXP_2, EC 2.3.1.7
   (13Z,16Z)-docosadienoyl-CoA + L-carnitine → (13Z,16Z)-docosadienoylcarnitine + CoA + H+  (mitochondria)
   Genes: CPT2

11906. (reversible), EC 2.3.1.7
   (13Z,16Z)-docosadienoylcarnitine + CoA + H+ → (13Z,16Z)-docosadienoyl-CoA + L-carnitine  (mitochondria)
   Genes: CPT2

11907. MAR03424_EXP_1, EC 4.2.1.17, 1.1.1.35, 1.1.1.211, 1.3.8.7, 1.3.8.8, 1.3.8.9, 2.3.1.16
   (13Z,16Z)-docosadienoyl-CoA + 10 CoA + 8 FAD + 10 H2O + 10 NAD+ → 11 acetyl-CoA + 8 FADH2 + 10 H+ + 10 NADH  (mitochondria)
   Genes: ACAA1

11908. MAR03424_EXP_10, EC 4.2.1.17, 1.1.1.35, 1.1.1.211, 1.3.8.7, 1.3.8.8, 1.3.8.9, 2.3.1.16
   (13Z,16Z)-docosadienoyl-CoA + 10 CoA + 8 FAD + 10 H2O + 10 NAD+ → 11 acetyl-CoA + 8 FADH2 + 10 H+ + 10 NADH  (mitochondria)
   Genes: ACAA2

11909. MAR03424_EXP_11, EC 4.2.1.17, 1.1.1.35, 1.1.1.211, 1.3.8.7, 1.3.8.8, 1.3.8.9, 2.3.1.16
   (13Z,16Z)-docosadienoyl-CoA + 10 CoA + 8 FAD + 10 H2O + 10 NAD+ → 11 acetyl-CoA + 8 FADH2 + 10 H+ + 10 NADH  (mitochondria)
   Genes: ACAD9

11910. MAR03424_EXP_2, EC 4.2.1.17, 1.1.1.35, 1.1.1.211, 1.3.8.7, 1.3.8.8, 1.3.8.9, 2.3.1.16
   (13Z,16Z)-docosadienoyl-CoA + 10 CoA + 8 FAD + 10 H2O + 10 NAD+ → 11 acetyl-CoA + 8 FADH2 + 10 H+ + 10 NADH  (mitochondria)
   Genes: HSD17B10

11911. MAR03424_EXP_3, EC 4.2.1.17, 1.1.1.35, 1.1.1.211, 1.3.8.7, 1.3.8.8, 1.3.8.9, 2.3.1.16
   (13Z,16Z)-docosadienoyl-CoA + 10 CoA + 8 FAD + 10 H2O + 10 NAD+ → 11 acetyl-CoA + 8 FADH2 + 10 H+ + 10 NADH  (mitochondria)
   Genes: ACADVL

11912. MAR03424_EXP_4, EC 4.2.1.17, 1.1.1.35, 1.1.1.211, 1.3.8.7, 1.3.8.8, 1.3.8.9, 2.3.1.16
   (13Z,16Z)-docosadienoyl-CoA + 10 CoA + 8 FAD + 10 H2O + 10 NAD+ → 11 acetyl-CoA + 8 FADH2 + 10 H+ + 10 NADH  (mitochondria)
   Genes: HADHA

11913. MAR03424_EXP_5, EC 4.2.1.17, 1.1.1.35, 1.1.1.211, 1.3.8.7, 1.3.8.8, 1.3.8.9, 2.3.1.16
   (13Z,16Z)-docosadienoyl-CoA + 10 CoA + 8 FAD + 10 H2O + 10 NAD+ → 11 acetyl-CoA + 8 FADH2 + 10 H+ + 10 NADH  (mitochondria)
   Genes: ACADL

11914. MAR03424_EXP_6, EC 4.2.1.17, 1.1.1.35, 1.1.1.211, 1.3.8.7, 1.3.8.8, 1.3.8.9, 2.3.1.16
   (13Z,16Z)-docosadienoyl-CoA + 10 CoA + 8 FAD + 10 H2O + 10 NAD+ → 11 acetyl-CoA + 8 FADH2 + 10 H+ + 10 NADH  (mitochondria)
   Genes: ACADM

11915. MAR03424_EXP_7, EC 4.2.1.17, 1.1.1.35, 1.1.1.211, 1.3.8.7, 1.3.8.8, 1.3.8.9, 2.3.1.16
   (13Z,16Z)-docosadienoyl-CoA + 10 CoA + 8 FAD + 10 H2O + 10 NAD+ → 11 acetyl-CoA + 8 FADH2 + 10 H+ + 10 NADH  (mitochondria)
   Genes: ECHS1

11916. MAR03424_EXP_8, EC 4.2.1.17, 1.1.1.35, 1.1.1.211, 1.3.8.7, 1.3.8.8, 1.3.8.9, 2.3.1.16
   (13Z,16Z)-docosadienoyl-CoA + 10 CoA + 8 FAD + 10 H2O + 10 NAD+ → 11 acetyl-CoA + 8 FADH2 + 10 H+ + 10 NADH  (mitochondria)
   Genes: HADHB

11917. MAR03424_EXP_9, EC 4.2.1.17, 1.1.1.35, 1.1.1.211, 1.3.8.7, 1.3.8.8, 1.3.8.9, 2.3.1.16
   (13Z,16Z)-docosadienoyl-CoA + 10 CoA + 8 FAD + 10 H2O + 10 NAD+ → 11 acetyl-CoA + 8 FADH2 + 10 H+ + 10 NADH  (mitochondria)
   Genes: HADH

11918. MAR02776_EXP_1, EC 2.3.1.7
   10,13,16-docosatrienoyl-CoA + L-carnitine → 10,13,16-docosatrienoylcarnitine + CoA  (mitochondria)
   Genes: CRAT

11919. (reversible), EC 2.3.1.7
   10,13,16-docosatrienoylcarnitine + CoA → 10,13,16-docosatrienoyl-CoA + L-carnitine  (mitochondria)
   Genes: CRAT

11920. MAR02776_EXP_2, EC 2.3.1.7
   10,13,16-docosatrienoyl-CoA + L-carnitine → 10,13,16-docosatrienoylcarnitine + CoA  (mitochondria)
   Genes: CPT2

11921. (reversible), EC 2.3.1.7
   10,13,16-docosatrienoylcarnitine + CoA → 10,13,16-docosatrienoyl-CoA + L-carnitine  (mitochondria)
   Genes: CPT2

11922. MAR03425_EXP_1, EC 4.2.1.17, 1.1.1.35, 1.1.1.211, 1.3.8.7, 1.3.8.8, 1.3.8.9, 2.3.1.16
   10,13,16-docosatrienoyl-CoA + 10 CoA + 7 FAD + 10 H2O + 10 NAD+ → 11 acetyl-CoA + 7 FADH2 + 10 H+ + 10 NADH  (mitochondria)
   Genes: ACAA1

11923. MAR03425_EXP_10, EC 4.2.1.17, 1.1.1.35, 1.1.1.211, 1.3.8.7, 1.3.8.8, 1.3.8.9, 2.3.1.16
   10,13,16-docosatrienoyl-CoA + 10 CoA + 7 FAD + 10 H2O + 10 NAD+ → 11 acetyl-CoA + 7 FADH2 + 10 H+ + 10 NADH  (mitochondria)
   Genes: ACAA2

11924. MAR03425_EXP_11, EC 4.2.1.17, 1.1.1.35, 1.1.1.211, 1.3.8.7, 1.3.8.8, 1.3.8.9, 2.3.1.16
   10,13,16-docosatrienoyl-CoA + 10 CoA + 7 FAD + 10 H2O + 10 NAD+ → 11 acetyl-CoA + 7 FADH2 + 10 H+ + 10 NADH  (mitochondria)
   Genes: ACAD9

11925. MAR03425_EXP_2, EC 4.2.1.17, 1.1.1.35, 1.1.1.211, 1.3.8.7, 1.3.8.8, 1.3.8.9, 2.3.1.16
   10,13,16-docosatrienoyl-CoA + 10 CoA + 7 FAD + 10 H2O + 10 NAD+ → 11 acetyl-CoA + 7 FADH2 + 10 H+ + 10 NADH  (mitochondria)
   Genes: HSD17B10

11926. MAR03425_EXP_3, EC 4.2.1.17, 1.1.1.35, 1.1.1.211, 1.3.8.7, 1.3.8.8, 1.3.8.9, 2.3.1.16
   10,13,16-docosatrienoyl-CoA + 10 CoA + 7 FAD + 10 H2O + 10 NAD+ → 11 acetyl-CoA + 7 FADH2 + 10 H+ + 10 NADH  (mitochondria)
   Genes: ACADVL

11927. MAR03425_EXP_4, EC 4.2.1.17, 1.1.1.35, 1.1.1.211, 1.3.8.7, 1.3.8.8, 1.3.8.9, 2.3.1.16
   10,13,16-docosatrienoyl-CoA + 10 CoA + 7 FAD + 10 H2O + 10 NAD+ → 11 acetyl-CoA + 7 FADH2 + 10 H+ + 10 NADH  (mitochondria)
   Genes: HADHA

11928. MAR03425_EXP_5, EC 4.2.1.17, 1.1.1.35, 1.1.1.211, 1.3.8.7, 1.3.8.8, 1.3.8.9, 2.3.1.16
   10,13,16-docosatrienoyl-CoA + 10 CoA + 7 FAD + 10 H2O + 10 NAD+ → 11 acetyl-CoA + 7 FADH2 + 10 H+ + 10 NADH  (mitochondria)
   Genes: ACADL

11929. MAR03425_EXP_6, EC 4.2.1.17, 1.1.1.35, 1.1.1.211, 1.3.8.7, 1.3.8.8, 1.3.8.9, 2.3.1.16
   10,13,16-docosatrienoyl-CoA + 10 CoA + 7 FAD + 10 H2O + 10 NAD+ → 11 acetyl-CoA + 7 FADH2 + 10 H+ + 10 NADH  (mitochondria)
   Genes: ACADM

11930. MAR03425_EXP_7, EC 4.2.1.17, 1.1.1.35, 1.1.1.211, 1.3.8.7, 1.3.8.8, 1.3.8.9, 2.3.1.16
   10,13,16-docosatrienoyl-CoA + 10 CoA + 7 FAD + 10 H2O + 10 NAD+ → 11 acetyl-CoA + 7 FADH2 + 10 H+ + 10 NADH  (mitochondria)
   Genes: ECHS1

11931. MAR03425_EXP_8, EC 4.2.1.17, 1.1.1.35, 1.1.1.211, 1.3.8.7, 1.3.8.8, 1.3.8.9, 2.3.1.16
   10,13,16-docosatrienoyl-CoA + 10 CoA + 7 FAD + 10 H2O + 10 NAD+ → 11 acetyl-CoA + 7 FADH2 + 10 H+ + 10 NADH  (mitochondria)
   Genes: HADHB

11932. MAR03425_EXP_9, EC 4.2.1.17, 1.1.1.35, 1.1.1.211, 1.3.8.7, 1.3.8.8, 1.3.8.9, 2.3.1.16
   10,13,16-docosatrienoyl-CoA + 10 CoA + 7 FAD + 10 H2O + 10 NAD+ → 11 acetyl-CoA + 7 FADH2 + 10 H+ + 10 NADH  (mitochondria)
   Genes: HADH

11933. MAR03519
   4(R),8-dimethyl-nonanoyl-CoA + L-carnitine → 4,8-dimethylnonanoylcarnitine + CoA  (mitochondria)

11934. (reversible)
   4,8-dimethylnonanoylcarnitine + CoA → 4(R),8-dimethyl-nonanoyl-CoA + L-carnitine  (mitochondria)

11935. MAR03522_EXP_1, EC 1.3.8.7, 1.3.8.8
   4(R),8-dimethyl-nonanoyl-CoA + FAD → 4(R),8-dimethyl-trans-2-nonenoyl-CoA + FADH2  (mitochondria)
   Genes: ACADL

11936. MAR03523_EXP_1, EC 4.2.1.17
   4(R),8-dimethyl-trans-2-nonenoyl-CoA + H2O → 3(S)-hydroxy-4(R),8-dimethyl-nonanoyl-CoA  (mitochondria)
   Genes: HADHA

11937. MAR03524, EC 1.1.1.35, 1.1.1.211
   3(S)-hydroxy-4(R),8-dimethyl-nonanoyl-CoA + NAD+ → 3-oxo-4(R),8-dimethyl-nonanoyl-CoA + H+ + NADH  (mitochondria)
   Genes: HSD17B10 and HADHA and HADH

11938. MAR03525, EC 2.3.1.16, 1.1.1.211
   3-oxo-4(R),8-dimethyl-nonanoyl-CoA + CoA → 2(R),6-dimethyl-heptanoyl-CoA + acetyl-CoA  (mitochondria)
   Genes: HADHA and HADHB and ACAA2

11939. MAR03526, EC 5.1.99.4
   2(R),6-dimethyl-heptanoyl-CoA → 2(S),6-dimethyl-heptanoyl-CoA  (mitochondria)
   Genes: AMACR

11940. MAR03527_EXP_1, EC 1.3.8.7, 1.3.8.8
   2(S),6-dimethyl-heptanoyl-CoA + FAD → 2,6-dimethyl-trans-2-heptenoyl-CoA + FADH2  (mitochondria)
   Genes: ACADL

11941. MAR03528_EXP_1, EC 4.2.1.17
   2,6-dimethyl-trans-2-heptenoyl-CoA + H2O → 3(S)-hydroxy-2(S),6-dimethyl-heptanoyl-CoA  (mitochondria)
   Genes: HADHA

11942. MAR03529, EC 1.1.1.35, 1.1.1.211
   3(S)-hydroxy-2(S),6-dimethyl-heptanoyl-CoA + NAD+ → 3-oxo-(2S)-methylisocapryloyl-CoA + H+ + NADH  (mitochondria)
   Genes: HSD17B10 and HADHA and HADH

11943. MAR03530, EC 2.3.1.16, 1.1.1.211
   3-oxo-(2S)-methylisocapryloyl-CoA + CoA → 4-methyl-pentanoyl-CoA + propanoyl-CoA  (mitochondria)
   Genes: HADHA and HADHB and ACAA2

11944. MAR03531_EXP_1, EC 1.3.8.7, 1.3.8.8
   4-methyl-pentanoyl-CoA + FAD → 4-methyl-trans-2-pentenoyl-CoA + FADH2  (mitochondria)
   Genes: ACADL

11945. MAR03532, EC 4.2.1.17
   4-methyl-trans-2-pentenoyl-CoA + H2O → 3(S)-hydroxy-4-methyl-pentanoyl-CoA  (mitochondria)
   Genes: ECHS1

11946. MAR03533, EC 1.1.1.35, 1.1.1.211
   3(S)-hydroxy-4-methyl-pentanoyl-CoA + NAD+ → 3-oxo-4-methyl-pentanoyl-CoA + H+ + NADH  (mitochondria)
   Genes: HSD17B10 and HADHA and HADH

11947. MAR03534, EC 2.3.1.16, 1.1.1.211
   3-oxo-4-methyl-pentanoyl-CoA + CoA → acetyl-CoA + isobutyryl-CoA  (mitochondria)
   Genes: HADHA and HADHB and ACAA2

11948. MAR03531_EXP_2, EC 1.3.8.7, 1.3.8.8
   4-methyl-pentanoyl-CoA + FAD → 4-methyl-trans-2-pentenoyl-CoA + FADH2  (mitochondria)
   Genes: ACADM

11949. MAR03528_EXP_2, EC 4.2.1.17
   2,6-dimethyl-trans-2-heptenoyl-CoA + H2O → 3(S)-hydroxy-2(S),6-dimethyl-heptanoyl-CoA  (mitochondria)
   Genes: ECHS1

11950. MAR03527_EXP_2, EC 1.3.8.7, 1.3.8.8
   2(S),6-dimethyl-heptanoyl-CoA + FAD → 2,6-dimethyl-trans-2-heptenoyl-CoA + FADH2  (mitochondria)
   Genes: ACADM

11951. MAR08417
   2(S),6-dimethyl-heptanoyl-CoA + L-carnitine → 2,6-dimethylheptanoyl-carnitine + CoA  (mitochondria)

11952. (reversible)
   2,6-dimethylheptanoyl-carnitine + CoA → 2(S),6-dimethyl-heptanoyl-CoA + L-carnitine  (mitochondria)

11953. Transport of 11-Octadecenoyl Carnitine into the Mitochondrial Matrix (reversible)
   L-carnitine + 11-Octadecenoyl Coenzyme A → CoA + 11-Octadecenoyl Carnitine  (mitochondria)
   Genes: CPT2

11954. Transport of 11-Octadecenoyl Carnitine into the Mitochondrial Matrix
   CoA + 11-Octadecenoyl Carnitine → L-carnitine + 11-Octadecenoyl Coenzyme A  (mitochondria)
   Genes: CPT2

11955. Transport of Octadecenoyl Coenzyme A into Mitochondrial Matrix (reversible)
   L-carnitine + Octadecenoyl Coenzyme A → CoA + Octadecenoyl Carnitine (Hypothetical, Position Of Double Bond Unknown)  (mitochondria)
   Genes: CPT2

11956. Transport of Octadecenoyl Coenzyme A into Mitochondrial Matrix
   CoA + Octadecenoyl Carnitine (Hypothetical, Position Of Double Bond Unknown) → L-carnitine + Octadecenoyl Coenzyme A  (mitochondria)
   Genes: CPT2

11957. Fatty Acid Beta Oxidation (C18:1->C18:1Oh), Mitochondrial
   FAD + H2O + Octadecenoyl Coenzyme A → FADH2 + 3-Hydroxyoctadecenoyl Coenzyme A  (mitochondria)
   Genes: ACADVL and HADHA

11958. Beta Oxidation Fatty Acid, EC 4.2.1.74
   5 CoA + 4 FAD + 5 H2O + 5 NAD+ + 11-Octadecenoyl Coenzyme A → 5 acetyl-CoA + 4 FADH2 + 5 H+ + 5 NADH + octanoyl-CoA  (mitochondria)
   Genes: ACADM

11959. Beta Oxidation Fatty Acid, EC 4.2.1.74
   5 CoA + 4 FAD + 5 H2O + 5 NAD+ + 11-Octadecenoyl Coenzyme A → 5 acetyl-CoA + 4 FADH2 + 5 H+ + 5 NADH + octanoyl-CoA  (mitochondria)
   Genes: ACADS

11960. Fatty Acid Beta Oxidation (C18:1->C16:1), Mitochondrial
   CoA + FAD + H2O + NAD+ + 11-Octadecenoyl Coenzyme A → acetyl-CoA + FADH2 + H+ + NADH + palmitoleoyl-CoA  (mitochondria)
   Genes: ACADVL and HADHA and HADHB

11961. MAR03523_EXP_2, EC 4.2.1.17
   4(R),8-dimethyl-trans-2-nonenoyl-CoA + H2O → 3(S)-hydroxy-4(R),8-dimethyl-nonanoyl-CoA  (mitochondria)
   Genes: ECHS1

11962. MAR03522_EXP_2, EC 1.3.8.7, 1.3.8.8
   4(R),8-dimethyl-nonanoyl-CoA + FAD → 4(R),8-dimethyl-trans-2-nonenoyl-CoA + FADH2  (mitochondria)
   Genes: ACADM

11963. Fatty Acid Beta Oxidation (C18:3->C16:3), Mitochondrial
   CoA + FAD + H2O + linolenoyl-CoA + NAD+ → acetyl-CoA + FADH2 + H+ + NADH + 7,10,13-Hexadecatrienoyl Coenzyme A  (mitochondria)
   Genes: ACADVL and HADHA and HADHB

11964. Fatty Acid Beta Oxidation (C16:3->C14:3), Mitochondrial
   CoA + FAD + H2O + NAD+ + 7,10,13-Hexadecatrienoyl Coenzyme A → acetyl-CoA + FADH2 + H+ + NADH + 5,8,11-Tetradecatrienoyl Coenzyme A  (mitochondria)
   Genes: ACADVL and HADHA and HADHB

11965. Hydrolysis of 7, 10, 13-Hexadecatrienoylcoa to 7, 10, 13-Hexadecatrienoic Acid, EC 3.1.2.2
   H2O + 7,10,13-Hexadecatrienoyl Coenzyme A → CoA + H+ + (Z,Z,Z)-7,10,13-Hexadecatrienoic Acid  (mitochondria)
   Genes: ACOT7

11966. Hydrolysis of 7, 10, 13-Hexadecatrienoylcoa to 7, 10, 13-Hexadecatrienoic Acid, EC 3.1.2.2
   H2O + 7,10,13-Hexadecatrienoyl Coenzyme A → CoA + H+ + (Z,Z,Z)-7,10,13-Hexadecatrienoic Acid  (mitochondria)
   Genes: ACOT8

11967. Hydrolysis of 7, 10, 13-Hexadecatrienoylcoa to 7, 10, 13-Hexadecatrienoic Acid, EC 3.1.2.2
   H2O + 7,10,13-Hexadecatrienoyl Coenzyme A → CoA + H+ + (Z,Z,Z)-7,10,13-Hexadecatrienoic Acid  (mitochondria)
   Genes: ACOT13

11968. Hydrolysis of 7, 10, 13-Hexadecatrienoylcoa to 7, 10, 13-Hexadecatrienoic Acid, EC 3.1.2.2
   H2O + 7,10,13-Hexadecatrienoyl Coenzyme A → CoA + H+ + (Z,Z,Z)-7,10,13-Hexadecatrienoic Acid  (mitochondria)
   Genes: ACOT2

11969. L-asparagine amidohydrolase, EC 3.4.19.5
   asparagine + H2O → aspartate + H+ + NH3  (mitochondria)
   Genes: ASRGL1

11970. L-asparagine amidohydrolase, EC 3.4.19.5
   asparagine + H2O → aspartate + H+ + NH3  (mitochondria)
   Genes: ASPG

11971. N6-(L-1,3-Dicarboxypropyl)-L-lysine:NAD+ oxidoreductase, EC 1.5.1.9
   H2O + NAD+ + saccharopine → 2-aminoadipate 6-semialdehyde + glutamate + H+ + NADH  (mitochondria)
   Genes: SCCPDH

11972. N6-(L-1,3-Dicarboxypropyl)-L-lysine:NADP+ oxidoreductase, EC 1.5.1.10
   H2O + NADP+ + saccharopine → 2-aminoadipate 6-semialdehyde + glutamate + H+ + NADPH  (mitochondria)
   Genes: AASS

11973. glutaryl-CoA:electron-transfer flavoprotein 2,3-oxidoreductase (decarboxylating), EC 1.3.8.6
   FAD + glutaryl-CoA + H+ → CO2 + crotonyl-CoA + FADH2  (mitochondria)
   Genes: GCDH

11974. Acyl Coenzyme A Dehydrogenase for Glutaryl Coenzyme A, Forming Trans-Delta-2-Glutaryl Coenzyme A
   FAD + glutaryl-CoA → FADH2 + Trans-Delta-2-Glutaryl Coenzyme A  (mitochondria)

11975. Acyl Coenzyme A Dehydrogenase for Glutaryl Coenzyme A, Forming 3-Hydroxy-Glutaryl Coenzyme A
   H2O + Trans-Delta-2-Glutaryl Coenzyme A → 3-Hydroxy-Glutaryl Coenzyme A  (mitochondria)
   Genes: AUH

11976. Formation of 3-Hydroxy-Glutarate
   H2O + 3-Hydroxy-Glutaryl Coenzyme A → CoA + H+ + 3-Hydroxy-Glutarate  (mitochondria)

11977. Formation of Glutaconyl Coenzyme A
   FAD + glutaryl-CoA → FADH2 + Glutaconyl Coenzyme A  (mitochondria)

11978. Formation of Glutaconic Acid
   H2O + Glutaconyl Coenzyme A → CoA + H+ + Glutaconate  (mitochondria)

11979. Dihydrolipoamide:NAD+ oxidoreductase, EC 1.8.1.4, 2.1.2.10
   H+ + lipoamide + NADH → dihydrolipoamide + NAD+  (mitochondria)
   Genes: DLD

11980. Acetate:CoA ligase (AMP-forming), EC 6.2.1.1
   acetate + ATP + CoA → acetyl-CoA + AMP + PPi  (mitochondria)
   Genes: ACSS1

11981. MAR03860
   H+ + L-2-amino-3-oxobutanoic acid → aminoacetone + CO2  (mitochondria)

11982. MAR03284_EXP_1, EC 1.3.8.7, 1.3.8.8, 1.3.8.9, 1.3.99.-
   cis,cis-myristo-5,8-dienoyl-CoA + FAD → FADH2 + trans-2-cis,cis-5,8-tetradecatrienoyl-CoA  (mitochondria)
   Genes: ACADVL

11983. Dodecenoyl Coenzyme A Isomerase, EC 5.3.3.8
   trans-2-cis,cis-5,8-tetradecatrienoyl-CoA → (3E,5Z,8Z)-Tetradecatrienoyl Coenzyme A  (mitochondria)
   Genes: ECI1

11984. Dodecenoyl Coenzyme A Isomerase (reversible), EC 5.3.3.8
   (3E,5Z,8Z)-Tetradecatrienoyl Coenzyme A → trans-2-cis,cis-5,8-tetradecatrienoyl-CoA  (mitochondria)
   Genes: ECI2

11985. Dodecenoyl Coenzyme A Isomerase, EC 5.3.3.8
   trans-2-cis,cis-5,8-tetradecatrienoyl-CoA → (3E,5Z,8Z)-Tetradecatrienoyl Coenzyme A  (mitochondria)
   Genes: ECI2

11986. MAR03376, EC 2.3.1.16
   (3E,5Z,8Z)-Tetradecatrienoyl Coenzyme A → Trans-2-Cis,Cis-4,8-Tetradecatrienoyl Coenzyme A  (mitochondria)
   Genes: ECH1

11987. 2,4-Dienoyl Coenzyme A Reductase (NADPH), EC 1.3.1.34
   H+ + NADPH + Trans-2-Cis,Cis-4,8-Tetradecatrienoyl Coenzyme A → NADP+ + Trans-3-Cis-8-Tetradecadienoyl Coenzyme A  (mitochondria)
   Genes: DECR1

11988. Dodecenoyl Coenzyme A Isomerase (reversible), EC 5.3.3.8
   Trans-3-Cis-8-Tetradecadienoyl Coenzyme A → Trans-2-Cis-8-Tetradecadienoyl Coenzyme A  (mitochondria)
   Genes: ECI2

11989. Enoyl Coenzyme A Hydratase, EC 4.2.1.17
   H2O + Trans-2-Cis-8-Tetradecadienoyl Coenzyme A → (3S)-3-Hydroxy-Cis-8-Tetradecenoyl Coenzyme A  (mitochondria)
   Genes: HADHB

11990. 3-Hydroxyacyl Coenzyme A Dehydrogenase, EC 1.1.1.35
   NAD+ + (3S)-3-Hydroxy-Cis-8-Tetradecenoyl Coenzyme A → H+ + NADH + 3-Oxo-Cis-8-Tetradecenoyl Coenzyme A  (mitochondria)
   Genes: HSD17B10

11991. Acetyl Coenzyme A C-Acyltransferase, EC 2.3.1.16
   CoA + 3-Oxo-Cis-8-Tetradecenoyl Coenzyme A → acetyl-CoA + Cis-6-Dodecenoyl Coenzyme A  (mitochondria)
   Genes: ACAA2

11992. Acyl Coenzyme A Oxidase, EC 1.3.3.6
   O2 + Cis-6-Dodecenoyl Coenzyme A → H2O2 + trans,cis-lauro-2,6-dienoyl-CoA  (mitochondria)
   Genes: ACOX1

11993. MAR03290_EXP_1, EC 4.2.1.17
   H2O + trans,cis-lauro-2,6-dienoyl-CoA → (3S)-3-hydroxydodec-cis-6-enoyl-CoA  (mitochondria)
   Genes: HADHA

11994. MAR03292, EC 1.1.1.35, 1.1.1.211
   (3S)-3-hydroxydodec-cis-6-enoyl-CoA + NAD+ → 3-oxolaur-6-cis-enoyl-CoA + H+ + NADH  (mitochondria)
   Genes: HSD17B10 and HADHA and HADH

11995. MAR03293, EC 2.3.1.16, 1.1.1.211
   3-oxolaur-6-cis-enoyl-CoA + CoA → 4-cis-decenoyl-CoA + acetyl-CoA  (mitochondria)
   Genes: HADHA and HADHB and ACAA2

11996. MAR03294_EXP_1, EC 1.3.8.7, 1.3.8.8, 1.3.8.9, 1.3.99.-
   4-cis-decenoyl-CoA + FAD → 2-trans-4-cis-decadienoyl-CoA + FADH2  (mitochondria)
   Genes: ACADVL

11997. Reduction (C10:2->C10:1), Mitochondrial
   2-trans-4-cis-decadienoyl-CoA + H+ + NADPH → NADP+ + trans-3-decenoyl-CoA  (mitochondria)
   Genes: DECR1

11998. MAR03294_EXP_2, EC 1.3.8.7, 1.3.8.8, 1.3.8.9, 1.3.99.-
   4-cis-decenoyl-CoA + FAD → 2-trans-4-cis-decadienoyl-CoA + FADH2  (mitochondria)
   Genes: ACADL

11999. MAR03294_EXP_3, EC 1.3.8.7, 1.3.8.8, 1.3.8.9, 1.3.99.-
   4-cis-decenoyl-CoA + FAD → 2-trans-4-cis-decadienoyl-CoA + FADH2  (mitochondria)
   Genes: ACADM

12000. MAR03294_EXP_4, EC 1.3.8.7, 1.3.8.8, 1.3.8.9, 1.3.99.-
   4-cis-decenoyl-CoA + FAD → 2-trans-4-cis-decadienoyl-CoA + FADH2  (mitochondria)
   Genes: ACAD9

12001. Acyl Coenzyme A Oxidase, EC 1.3.3.6
   4-cis-decenoyl-CoA + O2 → 2-trans-4-cis-decadienoyl-CoA + H2O2  (mitochondria)
   Genes: ACOX1

12002. MAR03290_EXP_2, EC 4.2.1.17
   H2O + trans,cis-lauro-2,6-dienoyl-CoA → (3S)-3-hydroxydodec-cis-6-enoyl-CoA  (mitochondria)
   Genes: ECHS1

12003. MAR03284_EXP_2, EC 1.3.8.7, 1.3.8.8, 1.3.8.9, 1.3.99.-
   cis,cis-myristo-5,8-dienoyl-CoA + FAD → FADH2 + trans-2-cis,cis-5,8-tetradecatrienoyl-CoA  (mitochondria)
   Genes: ACADL

12004. MAR03284_EXP_3, EC 1.3.8.7, 1.3.8.8, 1.3.8.9, 1.3.99.-
   cis,cis-myristo-5,8-dienoyl-CoA + FAD → FADH2 + trans-2-cis,cis-5,8-tetradecatrienoyl-CoA  (mitochondria)
   Genes: ACADM

12005. MAR03284_EXP_4, EC 1.3.8.7, 1.3.8.8, 1.3.8.9, 1.3.99.-
   cis,cis-myristo-5,8-dienoyl-CoA + FAD → FADH2 + trans-2-cis,cis-5,8-tetradecatrienoyl-CoA  (mitochondria)
   Genes: ACAD9

12006. Acyl Coenzyme A Oxidase, EC 1.3.3.6
   cis,cis-myristo-5,8-dienoyl-CoA + O2 → H2O2 + trans-2-cis,cis-5,8-tetradecatrienoyl-CoA  (mitochondria)
   Genes: ACOX1

12007. MAR03458_EXP_2, EC 5.3.3.8
   (3Z,7Z,10Z)-hexadecatrienoyl-CoA → trans,cis,cis-2,7,10-hexadecatrienoyl-CoA  (mitochondria)
   Genes: ECI2

12008. cis,cis-3,6-Dodecadienoyl-CoA delta3-cis-delta2-trans-isomerase, EC 5.3.3.8, 5.3.3.-
   cis,cis-3,6-dodecadienoyl-CoA → trans,cis-lauro-2,6-dienoyl-CoA  (mitochondria)
   Genes: ECH1

12009. cis,cis-3,6-Dodecadienoyl-CoA delta3-cis-delta2-trans-isomerase, EC 5.3.3.8, 5.3.3.-
   cis,cis-3,6-dodecadienoyl-CoA → trans,cis-lauro-2,6-dienoyl-CoA  (mitochondria)
   Genes: ECI1

12010. cis,cis-3,6-Dodecadienoyl-CoA delta3-cis-delta2-trans-isomerase, EC 5.3.3.8, 5.3.3.-
   cis,cis-3,6-dodecadienoyl-CoA → trans,cis-lauro-2,6-dienoyl-CoA  (mitochondria)
   Genes: ECI2

12011. MAR01223_EXP_2, EC 1.3.3.6
   6(S)-hydroxy-tetradeca-(4E,8Z)-dienoate + O2 → 6(S)-hydroxy-tetradeca-(2E,4E,8Z)-trienoate + H2O2  (mitochondria)
   Genes: ACOX1

12012. Beta-Aminopropion Aldehyde:NAD+ Oxidoreductase, Mitochondrial, EC 1.5.1.12
   3-amino-propanal + H2O + NAD+ → beta-alanine + 2 H+ + NADH  (mitochondria)
   Genes: ALDH1B1

12013. Beta-Aminopropion Aldehyde:NAD+ Oxidoreductase, Mitochondrial, EC 1.5.1.12
   3-amino-propanal + H2O + NAD+ → beta-alanine + 2 H+ + NADH  (mitochondria)
   Genes: ALDH4A1

12014. MAR00165_EXP_1, EC 6.2.1.2
   ATP + CoA + valeric acid → AMP + pentanoyl-CoA + PPi  (cytosol)
   Genes: ACSM3

12015. MAR00165_EXP_2, EC 6.2.1.2
   ATP + CoA + valeric acid → AMP + pentanoyl-CoA + PPi  (cytosol)
   Genes: ACSM2B

12016. MAR00165_EXP_3, EC 6.2.1.2
   ATP + CoA + valeric acid → AMP + pentanoyl-CoA + PPi  (cytosol)
   Genes: ACSM1

12017. MAR00165_EXP_4, EC 6.2.1.2
   ATP + CoA + valeric acid → AMP + pentanoyl-CoA + PPi  (cytosol)
   Genes: ACSM5

12018. MAR00165_EXP_5, EC 6.2.1.2
   ATP + CoA + valeric acid → AMP + pentanoyl-CoA + PPi  (cytosol)
   Genes: ACSM2A

12019. MAR00165_EXP_6, EC 6.2.1.2
   ATP + CoA + valeric acid → AMP + pentanoyl-CoA + PPi  (cytosol)
   Genes: ACSM4

12020. D-Proline Oxidase, Perixosomal, EC 1.4.3.3
   D-proline + FAD → 1-pyrroline-2-carboxylate + FADH2 + H+  (peroxisome)
   Genes: DAO

12021. ATP:glycerol 3-phosphotransferase, EC 2.7.1.30
   ATP + glycerol → ADP + H+ + sn-glycerol-3-phosphate  (mitochondria)
   Genes: GK5

12022. sn-Glycerol-3-phosphate:(acceptor) 2-oxidoreductase, EC 1.1.5.3
   FAD + sn-glycerol-3-phosphate → DHAP + FADH2  (mitochondria)
   Genes: GPD2

12023. acyl-CoA:sn-glycerol-3-phosphate 1-O-acyltransferase, EC 2.3.1.15
   sn-glycerol-3-phosphate + acyl-CoA pool → CoA + 1-acylglycerol-3P pool  (mitochondria)
   Genes: GPAM

12024. acyl-CoA:1-acyl-sn-glycerol-3-phosphate 2-O-acyltransferase, EC 2.3.1.51
   1-acylglycerol-3P pool + acyl-CoA pool → CoA + phosphatidate-CL pool  (mitochondria)
   Genes: ABHD5

12025. MAR00581_EXP_1, EC 2.7.7.41
   CTP + H+ + phosphatidate-CL pool → CDP-diacylglycerol-CL pool + PPi  (mitochondria)
   Genes: CDS2

12026. MAR00582, EC 2.7.8.5
   CDP-diacylglycerol-CL pool + sn-glycerol-3-phosphate → CMP + H+ + PGP-CL pool  (mitochondria)
   Genes: PGS1

12027. MAR00584, EC 3.1.3.27
   H2O + PGP-CL pool → PG-CL pool + Pi  (mitochondria)

12028. CDP-diacylglycerol:phosphatidylglycerol 3-phosphatidyltransferase, EC 2.7.8.-
   CDP-diacylglycerol-CL pool + PG-CL pool → CL pool + CMP + H+  (mitochondria)
   Genes: CRLS1

12029. MAR00581_EXP_2, EC 2.7.7.41
   CTP + H+ + phosphatidate-CL pool → CDP-diacylglycerol-CL pool + PPi  (mitochondria)
   Genes: CDS1

12030. acyl-CoA:1-acyl-sn-glycerol-3-phosphate 2-O-acyltransferase, EC 2.3.1.51
   1-acylglycerol-3P pool + acyl-CoA pool → CoA + phosphatidate-CL pool  (mitochondria)
   Genes: AGPAT4

12031. acyl-CoA:1-acyl-sn-glycerol-3-phosphate 2-O-acyltransferase, EC 2.3.1.51
   1-acylglycerol-3P pool + acyl-CoA pool → CoA + phosphatidate-CL pool  (mitochondria)
   Genes: MBOAT2

12032. acyl-CoA:1-acyl-sn-glycerol-3-phosphate 2-O-acyltransferase, EC 2.3.1.51
   1-acylglycerol-3P pool + acyl-CoA pool → CoA + phosphatidate-CL pool  (mitochondria)
   Genes: AGPAT5

12033. acyl-CoA:1-acyl-sn-glycerol-3-phosphate 2-O-acyltransferase, EC 2.3.1.51
   1-acylglycerol-3P pool + acyl-CoA pool → CoA + phosphatidate-CL pool  (mitochondria)
   Genes: AGPAT3

12034. acyl-CoA:1-acyl-sn-glycerol-3-phosphate 2-O-acyltransferase, EC 2.3.1.51
   1-acylglycerol-3P pool + acyl-CoA pool → CoA + phosphatidate-CL pool  (mitochondria)
   Genes: AGPAT2

12035. acyl-CoA:1-acyl-sn-glycerol-3-phosphate 2-O-acyltransferase, EC 2.3.1.51
   1-acylglycerol-3P pool + acyl-CoA pool → CoA + phosphatidate-CL pool  (mitochondria)
   Genes: MBOAT1

12036. acyl-CoA:1-acyl-sn-glycerol-3-phosphate 2-O-acyltransferase, EC 2.3.1.51
   1-acylglycerol-3P pool + acyl-CoA pool → CoA + phosphatidate-CL pool  (mitochondria)
   Genes: LCLAT1

12037. acyl-CoA:1-acyl-sn-glycerol-3-phosphate 2-O-acyltransferase, EC 2.3.1.51
   1-acylglycerol-3P pool + acyl-CoA pool → CoA + phosphatidate-CL pool  (mitochondria)
   Genes: AGPAT1

12038. acyl-CoA:sn-glycerol-3-phosphate 1-O-acyltransferase, EC 2.3.1.15
   sn-glycerol-3-phosphate + acyl-CoA pool → CoA + 1-acylglycerol-3P pool  (mitochondria)
   Genes: GPAT3

12039. acyl-CoA:sn-glycerol-3-phosphate 1-O-acyltransferase, EC 2.3.1.15
   sn-glycerol-3-phosphate + acyl-CoA pool → CoA + 1-acylglycerol-3P pool  (mitochondria)
   Genes: GPAT4

12040. acyl-CoA:sn-glycerol-3-phosphate 1-O-acyltransferase, EC 2.3.1.15
   sn-glycerol-3-phosphate + acyl-CoA pool → CoA + 1-acylglycerol-3P pool  (mitochondria)
   Genes: GPAT2

12041. ATP:glycerol 3-phosphotransferase, EC 2.7.1.30
   ATP + glycerol → ADP + H+ + sn-glycerol-3-phosphate  (mitochondria)
   Genes: GK2

12042. ATP:glycerol 3-phosphotransferase, EC 2.7.1.30
   ATP + glycerol → ADP + H+ + sn-glycerol-3-phosphate  (mitochondria)
   Genes: GK

12043. ATP:glycerol 3-phosphotransferase, EC 2.7.1.30
   ATP + glycerol → ADP + H+ + sn-glycerol-3-phosphate  (mitochondria)
   Genes: GK3

12044. glycerol:NADP+ oxidoreductase, EC 1.1.1.1, 1.1.1.2, 1.1.1.21, 1.1.1.72
   glycerol + NADP+ → glyceraldehyde + H+ + NADPH  (mitochondria)
   Genes: AKR1B1

12045. D-Glyceraldehyde:NAD+ oxidoreductase, EC 1.2.1.3
   glyceraldehyde + H2O + NAD+ → glycerate + 2 H+ + NADH  (mitochondria)
   Genes: ALDH3A2

12046. ATP:(R)-glycerate 3-phosphotransferase, EC 2.7.1.31
   ATP + glycerate → 3-phospho-D-glycerate + ADP + H+  (mitochondria)
   Genes: GLYCTK

12047. D-Glyceraldehyde:NAD+ oxidoreductase, EC 1.2.1.3
   glyceraldehyde + H2O + NAD+ → glycerate + 2 H+ + NADH  (mitochondria)
   Genes: ALDH2